One subsystem of BP (cumbof/muODE), a genome-scale metabolic model of an organism or community that the file does not name: 4 reactions and 1 gene.

- ATP + CoA + Acetate => H+ + AMP + PPi + Acetyl-CoA in the cytosol. Acetate:CoA ligase (AMP-forming) (EC 6.2.1.1), no gene assigned. KEGG R00235; MetaNetX MNXR95413.
- ATP + Acetate => PPi + Acetyl adenylate in the cytosol. ATP:acetate adenylyltransferase (EC 6.2.1.1), no gene assigned. KEGG R00316; MetaNetX MNXR105307.
- CoA + Acetyl adenylate => H+ + AMP + Acetyl-CoA in the cytosol. acetyl adenylate:CoA acetyltransferase (EC 6.2.1.1), no gene assigned. KEGG R00236; MetaNetX MNXR105304.
- ATP + H2CO3 + Geranoyl-CoA <=> H+ + ADP + Phosphate + Isohexenyl-glutaconyl-CoA in the cytosol. geranoyl-CoA:carbon-dioxide ligase (ADP-forming) (EC 6.4.1.5), encoded by ABXX02000001_1_356. KEGG R03494; MetaNetX MNXR108209.

Subsystem: cis-genanyl-CoA degradation